One subsystem of AGORA2 Lactobacillus johnsonii pf01, a genome-scale metabolic model of Lactobacillus johnsonii pf01, version 2.01: 19 reactions and 28 genes.
Reactions are grouped by the subsystem they have in other AGORA2 strains.

- ATP + 2-deoxy-D-ribose -> 2-deoxy-D-ribose 5-phosphate(2-) + ADP + H+ in the cytoplasm. Deoxyribokinase (EC 2.7.1.15), encoded by WP_004896948.1 or PF01_RS01375.
- 2-deoxy-D-ribose 5-phosphate(2-) <-> Acetaldehyde + Glyceraldehyde 3-phosphate in the cytoplasm. 2-Deoxy-D-ribose-5-phosphate acetaldehyde-lyase (EC 4.1.2.4), encoded by PF01_RS05475.
- Glyceraldehyde 3-phosphate + Sedoheptulose 7-phosphate <-> D-Erythrose 4-phosphate + D-Fructose 6-phosphate in the cytoplasm. Transaldolase (EC 2.2.1.2), encoded by WP_004897393.1.
- Sedoheptulose 1,7-bisphosphate <-> Dihydroxyacetone phosphate + D-Erythrose 4-phosphate in the cytoplasm. Sedoheptulose 1,7-bisphosphate D-glyceraldehyde-3-phosphate-lyase (EC 4.1.2.13), encoded by PF01_RS00890.
- alpha-D-Ribose 5-phosphate + D-xylulose 5-phosphate(2-) <-> Glyceraldehyde 3-phosphate + Sedoheptulose 7-phosphate in the cytoplasm. Transketolase (EC 2.2.1.1), no gene assigned.
- ATP + Sedoheptulose 7-phosphate -> ADP + H+ + Sedoheptulose 1,7-bisphosphate in the cytoplasm. ATPSedoheptulose 7-phosphate 1-phosphotransferase (EC 2.7.1.11), encoded by PF01_RS03755 or PF01_RS07185 or PF01_RS07180.
- beta-D-glucose 6-phosphate + NADP+ <-> 6-phospho-D-glucono-1,5-lactone + H+ + NADPH in the cytoplasm. beta-D-Glucose-6-phosphateNADP+ 1-oxoreductase (EC 1.1.1.49), encoded by PF01_RS00545 or WP_004896788.1.
- 6-phospho-D-glucono-1,5-lactone + H2O -> 6-Phospho-D-gluconate + H+ in the cytoplasm. 6-Phosphogluconolactonase (EC 3.1.1.31), encoded by PF01_RS05075.
- 6-Phospho-D-gluconate + NADP+ -> CO2 + NADPH + D-ribulose 5-phosphate(2-) in the cytoplasm. Phosphogluconate Dehydrogenase (EC 1.1.1.351, 1.1.1.44), encoded by PF01_RS07300.
- D-ribulose 5-phosphate(2-) <-> D-xylulose 5-phosphate(2-) in the cytoplasm. Ribulose 5-Phosphate 3-Epimerase (EC 5.1.3.1), encoded by PF01_RS02060 or WP_004897079.1 or rfbC or PF01_RS03915.
- phosphate + D-xylulose 5-phosphate(2-) -> Acetyl phosphate + Glyceraldehyde 3-phosphate + H2O in the cytoplasm. D-Xylulose 5-phosphate D-glyceraldehyde-3-phosphate-lyase (EC 4.1.2.22), encoded by PF01_RS01405 or WP_004896953.1.
- alpha-D-Ribose 5-phosphate <-> D-ribulose 5-phosphate(2-) in the cytoplasm. Ribose-5-Phosphate Isomerase (EC 5.3.1.6), encoded by PF01_RS01380 or WP_004896949.1.
- 6-Phospho-D-gluconate + NAD+ -> CO2 + NADH + D-ribulose 5-phosphate(2-) in the cytoplasm. phosphogluconate dehydrogenase, NAD-dependent, encoded by PF01_RS07300.
- D-Glucose 6-phosphate + NADP+ -> 6-phospho-D-glucono-1,5-lactone + H+ + NADPH in the cytoplasm. glucose 6-phosphate dehydrogenase, encoded by PF01_RS00545 or WP_004896788.1.
- ATP + D-gluconate -> 6-Phospho-D-gluconate + ADP + H+ in the cytoplasm. gluconokinase (EC 2.7.1.12), encoded by PF01_RS00215 or PF01_RS00215.
- Sedoheptulose + ATP <-> Sedoheptulose 1-phosphate + ADP + H+ in the cytoplasm. ATP:Sedoheptulose 1-Phosphotransferase (EC 2.7.1.3), encoded by PF01_RS06340.
- alpha-D-Ribose 1-phosphate <-> alpha-D-Ribose 5-phosphate in the cytoplasm. Phosphopentomutase (EC 5.4.2.-, 5.4.2.2, 5.4.2.7), encoded by WP_004898728.1 or PF01_RS08530.
- ATP + alpha-D-Ribose 5-phosphate <-> AMP + H+ + 5-Phospho-alpha-D-ribose 1-diphosphate in the cytoplasm. Phosphoribosylpyrophosphate Synthetase (EC 2.7.6.1), encoded by WP_004898541.1 or PF01_RS08505 or H0I41_RS01170 or PF01_RS07940.
- ATP + D-ribose -> ADP + H+ + alpha-D-Ribose 5-phosphate in the cytoplasm. Ribokinase (EC 2.7.1.15), encoded by PF01_RS01375 or WP_004896948.1.

Subsystem: Pentose phosphate pathway